One subsystem of AGORA2 Escherichia coli DEC4E, a genome-scale metabolic model of Escherichia coli DEC4E, version 2.01: 33 reactions and 36 genes.

reaction | equation | compartment | EC | gene rule | PMID
3-hydroxycinnamate hydroxylase | 3-hydroxycinnamic acid + H+ + NADH + O2 => 2,3-dihydroxicinnamic acid + H2O + NAD+ | cytosol | 1.14.13.- | BC73_RS22540 | -
2,3-dihydroxycinnamate 1,2-dioxygenase | 2,3-dihydroxicinnamic acid + O2 => H+ + 2-hydroxy-6-ketononatrienedioate | cytosol | 1.13.11.16 | BC73_RS22535 | -
2-hydroxy-6-ketononotrienedioate hydrolase | H2O + 2-hydroxy-6-ketononatrienedioate => Fumarate + H+ + 2-Oxopent-4-enoate | cytosol | 3.7.1.14 | BC73_RS22530 | -
2-oxopent-4-enoate hydratase | H2O + 2-Oxopent-4-enoate => 4-Hydroxy-2-oxopentanoate | cytosol | 4.2.1.80 | BC73_RS22525 or WP_000160723.1 | -
4-hydroxy-2-oxopentanoate aldolase | 4-Hydroxy-2-oxopentanoate => Acetaldehyde + Pyruvate | cytosol | 4.1.3.39 | (BC73_RS22515 or WP_001013510.1) or (BC73_RS22515 or WP_001013510.1) | -
3-(3-hydroxy-phenyl)propionate hydroxylase | 3-(3-hydroxy-phenyl)propionate + H+ + NADH + O2 => 3-(2,3-Dihydroxyphenyl)propanoate + H2O + NAD+ | cytosol | 1.14.13.- | BC73_RS22540 | -
2,3-dihydroxypheylpropionate 1,2-dioxygenase | 3-(2,3-Dihydroxyphenyl)propanoate + O2 => H+ + 2-Hydroxy-6-oxonona-2,4-diene-1,9-dioate | cytosol | 1.13.11.16 | BC73_RS22535 | -
2-hydroxy-6-ketonona-2,4-dienedioic acid hydrolase | H2O + 2-Hydroxy-6-oxonona-2,4-diene-1,9-dioate => H+ + 2-Oxopent-4-enoate + Succinate | cytosol | 3.7.1.- | BC73_RS22530 | -
3-deoxy-D-arabino-heptulosonate 7-phosphate synthetase | D-Erythrose 4-phosphate + H2O + Phosphoenolpyruvate => 2-Dehydro-3-deoxy-D-arabino-heptonate 7-phosphate + phosphate | cytosol | 4.1.2.15 | (BC73_RS20180 or BC73_RS13985 or BC73_RS07140) and unknown genes | -
3-dehydroquinate synthase | 2-Dehydro-3-deoxy-D-arabino-heptonate 7-phosphate => 3-Dehydroquinate + phosphate | cytosol | 4.2.3.4 | WP_000439863.1 or BC73_RS05290 | -
3-dehydroquinate dehydratase, irreversible | 3-Dehydroquinate => 3-Dehydroshikimate + H2O | cytosol | 4.2.1.10 | BC73_RS14050 | -
shikimate dehydrogenase | 3-Dehydroshikimate + H+ + NADPH <=> NADP+ + Shikimate | cytosol | 1.1.1.25 | BC73_RS05685 or BC73_RS14055 or WP_000451254.1 or WP_000383479.1 | -
shikimate:NAD+ 3-oxidoreductase | NAD+ + Shikimate <=> 3-Dehydroshikimate + H+ + NADH | cytosol | - | WP_000383479.1 | -
shikimate kinase | ATP + Shikimate => ADP + H+ + Shikimate 5-phosphate | cytosol | 2.7.1.71 | 868153.3.4321_1.peg | -
3-phosphoshikimate 1-carboxyvinyltransferase | Phosphoenolpyruvate + Shikimate 5-phosphate <=> 5-O-(1-Carboxyvinyl)-3-phosphoshikimate + phosphate | cytosol | 2.5.1.19 | 868153.3.1100_6.peg | -
chorismate synthase | 5-O-(1-Carboxyvinyl)-3-phosphoshikimate => chorismate + phosphate | cytosol | 4.2.3.5 | 868153.3.3253.peg | -
chorismate mutase | chorismate => Prephenate | cytosol | 5.4.99.5 | 868153.3.3929_10_23.peg or 868153.3.3930_10_13.peg | -
L-arogenate aminotransferase | L-Arogenate + 2-Oxoglutarate <=> L-glutamate + Prephenate | cytosol | - | WP_001297164.1 or BC73_RS06650 | -
Phenylalanine Transaminase | 2-Oxoglutarate + L-phenylalanine <=> L-glutamate + keto-phenylpyruvate | cytosol | 2.6.1.1, 2.6.1.42, 2.6.1.5, 2.6.1.57, 2.6.1.58, 2.6.1.9 | 868153.3.1120_16_21.peg or 868153.3.1120_16_21.peg or 868153.3.2781_20.peg or 868153.3.4994_16.peg | -
L-arogenate:2-oxoglutarate aminotransferase | L-Arogenate + Oxaloacetate <=> L-aspartate + Prephenate | cytosol | 2.6.1.57 | 868153.3.1120_16_21.peg or 868153.3.1120_16_21.peg or 868153.3.2781_20.peg or 868153.3.4994_16.peg | -
prephenate dehydratase | H+ + Prephenate => CO2 + H2O + keto-phenylpyruvate | cytosol | 4.2.1.51 | 868153.3.3930_10_13.peg | -
L-quinate:NADP+ 3-oxidoreductase | NADP+ + Quinate <=> 3-Dehydroquinate + H+ + NADPH | cytosol | - | WP_000383479.1 | -
Quinate:NAD+ 5-oxidoreductase | NAD+ + Quinate <=> 3-Dehydroquinate + H+ + NADH | cytosol | - | WP_000383479.1 | -
Melilotate 3-monooxygenase | H+ + Melilotate + NADH + O2 => 3-(2,3-Dihydroxyphenyl)propanoate + H2O + NAD+ | cytosol | 1.14.13.4 | BC73_RS22540 | -
Phenylacetate Coenzyme A Ligase | ATP + CoA + phenylacetate => AMP + phenylacetyl-CoA(4-) + Diphosphate | cytosol | 6.2.1.30 | - | -
predicted multicomponent oxygenase/reductase subunit for phenylacetic acid degradation | H2O + O2 + phenylacetyl-CoA(4-) => cis-dihydrodiol derivative of phenylacetyl-CoA | cytosol | 1.14.13.149 | - | -
Beta-ketoadipyl-CoA thiolase | CoA + cis-dihydrodiol derivative of phenylacetyl-CoA + H2O => Acetyl-CoA + 3-hydroxyadipyl-CoA | cytosol | 2.3.1.16 | - | -
L-Phenylalanine Carboxy-Lyase | H+ + L-phenylalanine => CO2 + 2-phenylethanamine | cytosol | 4.1.1.28, 4.1.1.53 | BC73_RS02585 or WP_001005582.1 | -
Phenylpropanoate Dioxygenase | H+ + NADH + O2 + Phenylpropanoate => cis-3-(3-carboxyethyl)-3,5-cyclohexadiene-1,2-diol + NAD+ | cytosol | 1.14.12.19 | BC73_RS09240 or BC73_RS09235 or (BC73_RS0126685 and BC73_RS09225) | -
2,3-dihydroxyphenylpropionate dehydrogenase | cis-3-(3-carboxyethyl)-3,5-cyclohexadiene-1,2-diol + NAD+ => 3-(2,3-Dihydroxyphenyl)propanoate + H+ + NADH | cytosol | 1.3.1.87 | BC73_RS09230 | -
L-Phenylalanine ammonia-lyase | L-phenylalanine <=> trans-Cinnamate + Ammonium | cytosol | - | BC73_RS28530 or WP_001301840.1 | -
Cinnamate dioxygenase | trans-Cinnamate + H+ + NADH + O2 => cis-3-(3-carboxyethenyl)-3,5-cyclohexadiene-1,2-diol + NAD+ | cytosol | 1.14.12.19, 1.14.12.- | BC73_RS09240 or BC73_RS09235 | -
2,3-dihydroxycinnamate dehydrogenase | cis-3-(3-carboxyethenyl)-3,5-cyclohexadiene-1,2-diol + NAD+ => 2,3-dihydroxicinnamic acid + H+ + NADH | cytosol | 1.3.1.87 | BC73_RS09230 | -

Genes: BC73_RS22540, 868153.3.3929_10_23.peg, 868153.3.3930_10_13.peg, 868153.3.3253.peg, BC73_RS09240, BC73_RS09235, BC73_RS20180, BC73_RS13985, BC73_RS07140, BC73_RS09230, BC73_RS22535, WP_000439863.1, BC73_RS05290, BC73_RS14050, BC73_RS22530, BC73_RS22515, WP_001013510.1, WP_001297164.1, BC73_RS06650, 868153.3.1120_16_21.peg, 868153.3.2781_20.peg, 868153.3.4994_16.peg, BC73_RS22525, WP_000160723.1, BC73_RS02585, WP_001005582.1, BC73_RS0126685, BC73_RS09225, 868153.3.1100_6.peg, BC73_RS28530, WP_001301840.1, WP_000383479.1, BC73_RS05685, BC73_RS14055, WP_000451254.1, 868153.3.4321_1.peg

Subsystem: Phenylalanine metabolism